Path2Models BMID000000142621: Pyrimidine metabolism
Organism: Thermacetogenium phaeum (strain ATCC BAA-254 / DSM 12270 / PB)
48 reactions and 35 genes.
The model assigns no subsystems; reactions are grouped by the KEGG pathway of their KEGG reaction, so a group may be only a fragment of its pathway. Arrows are two-way because the pipeline did not curate directions.

1. ATP:UMP phosphotransferase, EC 2.7.4.14, 2.7.4.22, 2.7.4.25, 2.7.4.4
   UDP + ADP <=> ATP + UMP(2-)  (intracellular)
   Genes: Tph_c11160 or Tph_c15710

2. UMP:diphosphate phospho-alpha-D-ribosyltransferase, EC 2.4.2.9
   uracil + 5-phosphoribosyl diphosphate <=> diphosphate(3-) + UMP(2-)  (intracellular)
   Genes: Tph_c14490 or Tph_c18650

3. Orotidine-5'-phosphate:diphosphate phospho-alpha-D-ribosyl-transferase, EC 2.4.2.10
   orotate + 5-phosphoribosyl diphosphate <=> diphosphate(3-) + orotidine 5'-phosphate(3-)  (intracellular)
   Genes: Tph_c14410

4. orotidine-5'-phosphate carboxy-lyase (UMP-forming), EC 4.1.1.23
   H(+) + orotidine 5'-phosphate(3-) <=> CO(2) + UMP(2-)  (intracellular)
   Genes: Tph_c14420

5. Uridine 5'-monophosphate phosphohydrolase, EC 3.1.3.1, 3.1.3.2, 3.1.3.25, 3.1.3.31, 3.1.3.5, 3.1.4.16
   H2O + UMP(2-) <=> uridine + phosphate  (intracellular)
   Genes: Tph_c14920

6. Cytidine aminohydrolase, EC 3.5.4.5
   H(+) + H2O + cytidine <=> NH4(+) + uridine  (intracellular)
   Genes: Tph_c22700

7. UTP:ammonia ligase (ADP-forming), EC 6.3.4.2
   2 H(+) + CTP(3-) + ADP + phosphate <=> UTP (3-) + NH4(+) + ATP  (intracellular)
   Genes: Tph_c27870

8. dCMP aminohydrolase, EC 3.5.4.12, 3.5.4.14
   H(+) + H2O + dCMP(2-) <=> NH4(+) + dUMP  (intracellular)
   Genes: Tph_c27480

9. 5,10-methylenetetrahydrofolate,NADPH:dUMP C-methyltransferase, EC 2.1.1.148
   H(+) + (6R)-5,10-methylenetetrahydrofolate + dUMP + NADPH <=> dTMP + NADP(+) + (6S)-5,6,7,8-tetrahydrofolate  (intracellular)
   Genes: Tph_c04940

10. ATP:dTMP phosphotransferase, EC 2.7.4.12, 2.7.4.9
   dTDP + ADP <=> dTMP + ATP  (intracellular)
   Genes: Tph_c28790

11. Thymidylate 5'-phosphohydrolase, EC 3.1.3.35, 3.1.3.5
   H2O + dTMP <=> thymidine + phosphate  (intracellular)
   Genes: Tph_c14920

12. NADPH:oxidized-thioredoxin oxidoreductase, EC 1.6.4.5, 1.8.1.9
   H(+) + thioredoxin disulfide + NADPH <=> thioredoxin + NADP(+)  (intracellular)
   Genes: Tph_c20510

13. 2'-Deoxyuridine 5'-triphosphate:oxydized-thioredoxin 2'-oxidoreductase, EC 1.17.4.2
   thioredoxin disulfide + H2O + dUTP(3-) <=> UTP (3-) + thioredoxin  (intracellular)
   Genes: Tph_c12770

14. 2'-Deoxyuridine 5'-triphosphate:oxydized-thioredoxin 2'-oxidoreductase, EC 1.17.4.2
   thioredoxin + CTP(3-) <=> thioredoxin disulfide + H2O + dCTP(3-)  (intracellular)
   Genes: Tph_c12770

15. ATP:dCDP phosphotransferase, EC 2.7.4.6
   H(+) + ATP + dCDP <=> dCTP(3-) + ADP  (intracellular)
   Genes: Tph_c26800

16. Deoxycytidine triphosphate:DNA deoxynucleotidyltransferase (DNA-directed), EC 2.7.7.7
   diphosphate(3-) + DNA <=> dCTP(3-) + DNA  (intracellular)
   Genes: Tph_c00020 or Tph_c09340 or Tph_c18090 or Tph_c21250 or Tph_c29010

17. deoxythymidine triphosphate:DNA deoxynucleotidyltransferase (DNA-directed), EC 2.7.7.7
   diphosphate(3-) + DNA <=> dTTP(3-) + DNA  (intracellular)
   Genes: Tph_c00020 or Tph_c09340 or Tph_c18090 or Tph_c21250 or Tph_c29010

18. ATP:dTDP phosphotransferase, EC 2.7.4.6
   H(+) + dTDP + ATP <=> dTTP(3-) + ADP  (intracellular)
   Genes: Tph_c26800

19. UTP:RNA uridylyltransferase, EC 2.7.7.48, 2.7.7.52, 2.7.7.6
   diphosphate(3-) + A 3'-phosphopolynucleotide <=> UTP (3-) + A 3'-phosphopolynucleotide  (intracellular)
   Genes: Tph_c14330 or Tph_c25570 or Tph_c25920 or Tph_c25930

20. polyribonucleotide:phosphate uridylyltransferase, EC 2.7.7.8
   UDP + A 3'-phosphopolynucleotide <=> A 3'-phosphopolynucleotide + phosphate  (intracellular)
   Genes: Tph_c11370

21. CTP:RNA cytidylyltransferase (DNA-directed), EC 2.7.7.48, 2.7.7.6
   A 3'-phosphopolynucleotide + CTP(3-) <=> diphosphate(3-) + A 3'-phosphopolynucleotide  (intracellular)
   Genes: Tph_c14330 or Tph_c25570 or Tph_c25920 or Tph_c25930

22. polyribonucleotide:phosphate cytidylyltransferase, EC 2.7.7.8
   CDP + A 3'-phosphopolynucleotide <=> A 3'-phosphopolynucleotide + phosphate  (intracellular)
   Genes: Tph_c11370

23. Uridine triphosphate pyrophosphohydrolase, EC 3.1.3.31, 3.1.4.1, 3.6.1.19, 3.6.1.23, 3.6.1.8, 3.6.1.9
   H(+) + diphosphate(3-) + UMP(2-) <=> UTP (3-) + H2O  (intracellular)
   Genes: Tph_c04150

24. ATP:UDP phosphotransferase, EC 2.7.4.6
   H(+) + UDP + ATP <=> UTP (3-) + ADP  (intracellular)
   Genes: Tph_c26800

25. UTP:L-glutamine amido-ligase (ADP-forming), EC 6.3.4.2
   2 H(+) + CTP(3-) + ADP + L-glutamate + phosphate <=> UTP (3-) + H2O + ATP + L-glutamine zwitterion  (intracellular)
   Genes: Tph_c27870

26. hydrogen-carbonate:L-glutamine amido-ligase (ADP-forming, carbamate-phosphorylating), EC 6.3.5.5
   H2O + 2 ATP + L-glutamine zwitterion + bicarbonate <=> 2 H(+) + carbamoyl phosphate(2-) + 2 ADP + L-glutamate + phosphate  (intracellular)
   Genes: Tph_c14450 or Tph_c14460

27. carbamoyl-phosphate:L-aspartate carbamoyltransferase, EC 2.1.3.2
   H(+) + N-carbamoyl-L-aspartate(2-) + phosphate <=> carbamoyl phosphate(2-) + L-aspartate(1-)  (intracellular)
   Genes: Tph_c14480

28. dUTP nucleotidohydrolase, EC 3.6.1.19, 3.6.1.23
   H2O + dUTP(3-) <=> H(+) + diphosphate(3-) + dUMP  (intracellular)
   Genes: Tph_c04150

29. ATP:dUMP phosphotransferase, EC 2.7.4.14, 2.7.4.22, 2.7.4.25, 2.7.4.4, 2.7.4.9, 2.7.4.-
   dUDP + ADP <=> dUMP + ATP  (intracellular)
   Genes: Tph_c28790

30. Deoxycytidine aminohydrolase, EC 3.5.4.14, 3.5.4.5
   H(+) + H2O + 2'-deoxycytidine <=> NH4(+) + 2'-deoxyuridine  (intracellular)
   Genes: Tph_c22700

31. (S)-dihydroorotate:fumarate oxidoreductase, EC 1.3.98.1
   orotate + succinate(2-) <=> (S)-dihydroorotate + fumarate(2-)  (intracellular)
   Genes: Tph_c14430

32. (S)-dihydroorotate amidohydrolase, EC 3.5.2.3
   H2O + (S)-dihydroorotate <=> H(+) + N-carbamoyl-L-aspartate(2-)  (intracellular)
   Genes: Tph_c14470

33. (S)-dihydroorotate:quinone oxidoreductase, EC 1.3.5.2
   orotate + a quinol <=> a quinone + (S)-dihydroorotate  (intracellular)
   Genes: Tph_c14430

34. (S)-dihydroorotate:NAD+ oxidoreductase, EC 1.3.1.14, 1.3.3.2, 1.3.99.11
   H(+) + NADH(2-) + orotate <=> (S)-dihydroorotate + NAD(+)  (intracellular)
   Genes: Tph_c14430

35. 5,6-Dihydrouracil amidohydrolase, EC 3.5.2.2
   H2O + 5,6-dihydrouracil <=> H(+) + N-carbamoyl-beta-alaninate  (intracellular)
   Genes: Tph_c27050

36. ATP:CDP phosphotransferase, EC 2.7.4.3, 2.7.4.6
   H(+) + CDP + ATP <=> CTP(3-) + ADP  (intracellular)
   Genes: Tph_c26800

37. ATP:CMP phosphotransferase, EC 2.7.4.14, 2.7.4.25, 2.7.4.3
   CDP + ADP <=> ATP + CMP  (intracellular)
   Genes: Tph_c15710

38. Cytidine-5'-monophosphate phosphohydrolase, EC 3.1.3.1, 3.1.3.2, 3.1.3.5
   H2O + CMP <=> cytidine + phosphate  (intracellular)
   Genes: Tph_c14920

39. Cytidine:orthophosphate alpha-D-ribosyltransferase, EC 2.4.2.2
   cytidine + phosphate <=> alpha-D-ribose 1-phosphate(2-) + cytosine  (intracellular)
   Genes: Tph_c16060

40. Cytidine ribohydrolase, EC 3.2.2.1, 3.2.2.3, 3.2.2.8
   H2O + cytidine <=> beta-D-ribose + cytosine  (intracellular)
   Genes: Tph_c16060

41. ATP:dCMP phosphotransferase, EC 2.7.4.14, 2.7.4.25, 2.7.4.-
   dCDP + ADP <=> dCMP(2-) + ATP  (intracellular)
   Genes: Tph_c15710

42. 2'-Deoxycytidine 5'-monophosphate phosphohydrolase, EC 3.1.3.-, 3.1.3.5
   H2O + dCMP(2-) <=> 2'-deoxycytidine + phosphate  (intracellular)
   Genes: Tph_c14920

43. dCDP nucleotidohydrolase, EC 3.6.1.12, 3.6.1.15, 3.6.1.19, 3.6.1.6, 3.6.1.9
   H2O + dCDP <=> H(+) + dCMP(2-) + phosphate  (intracellular)
   Genes: Tph_c15710

44. ATP:dUDP phosphotransferase, EC 2.7.4.6
   H(+) + ATP + dUDP <=> dUTP(3-) + ADP  (intracellular)
   Genes: Tph_c26800

45. 5,6-Dihydrothymine amidohydrolase, EC 3.5.2.2
   H2O + 5,6-dihydrothymine <=> H(+) + 3-ureido-isobutyrate  (intracellular)
   Genes: Tph_c27050

46. ATP:pseudouridine 5'-phosphotransferase, EC 2.7.1.83
   H(+) + pseudouridine 5'-phosphate(2-) + ADP <=> ATP + pseudouridine  (intracellular)
   Genes: Tph_c11510

47. 2',3'-Cyclic UMP 3'-nucleotidohydrolase, EC 3.1.4.16
   H2O + 2',3'-cyclic UMP <=> H(+) + 3'-UMP  (intracellular)
   Genes: Tph_c20770

48. 2',3'-Cyclic CMP 3'-nucleotidohydrolase, EC 3.1.4.16
   H2O + 2',3'-cyclic CMP <=> H(+) + 3'-CMP  (intracellular)
   Genes: Tph_c20770